iFF708 (Sophlechim/Modelagem-in-silico-de-plataformas-microbianas-em-escala-gen-mica): Glycerol metabolism (glycerolipid metabolism)
Organism: Saccharomyces cerevisiae S288C
7 reactions and 6 genes.

- 0.27 hexadecanoyl-[acp]_C16H31OSR + 0.017 decanoyl-[acp]_C10H19OSR + 0.1 myristoyl-[acp]_C14H27OSR + 0.169 palmitoyl-[acp]_C16H31OSR + 0.055 stearoyl-[acp]_C18H35OSR + 0.235 oleoyl-[acp]_C18H33OSR + diglycerides_C5H6O5R2 + 0.093 alpha-linolenoyl-[acp]_C18H29OSR + 0.062 dodecanoyl-[acp]_C12H23OSR → triglycerides_C6H5O6R3 + acyl-carrier protein_HSR in the cytosol. Hypothetical enzyme, no gene assigned.
- glycerol_C3H8O3 + ATP_C10H16N5O13P3 → sn-glycerol 3-phosphate_C3H9O6P + ADP_C10H15N5O10P2 in the cytosol. Glycerol kinase (EC 2.7.1.30), encoded by GUT1 [YHL032C].
- FAD_C27H33N9O15P2 [mitochondrion] + sn-glycerol 3-phosphate_C3H9O6P [cytosol] → glycerone phosphate_C3H7O6P [cytosol] + FADH2_C27H35N9O15P2 [mitochondrion]. Glycerol-3-phosphate dehydrogenase, mitochondrial (EC 1.1.99.5), encoded by GUT2 [YIL155C].
- glycerone phosphate_C3H7O6P + NADH_C21H29N7O14P2 → sn-glycerol 3-phosphate_C3H9O6P + NAD(+)_C21H27N7O14P2 in the cytosol. Glycerol-3-phosphate dehydrogenase [NAD+] 1 (EC 1.1.1.8), encoded by GPD1 [YDL022W].
- glycerone phosphate_C3H7O6P + NADH_C21H29N7O14P2 → sn-glycerol 3-phosphate_C3H9O6P + NAD(+)_C21H27N7O14P2 in the cytosol. Glycerol-3-phosphate dehydrogenase [NAD+] 2, mitochondrial (EC 1.1.1.8), encoded by GPD2 [YOL059W].
- glycerone_C3H6O3 + ATP_C10H16N5O13P3 → glycerone phosphate_C3H7O6P + ADP_C10H15N5O10P2 in the cytosol. Dihydroxyacetone kinase 1 (EC 2.7.1.29), encoded by DAK1 [YML070W].
- glycerone_C3H6O3 + ATP_C10H16N5O13P3 → glycerone phosphate_C3H7O6P + ADP_C10H15N5O10P2 in the cytosol. Dihydroxyacetone kinase 2 (EC 2.7.1.29), encoded by DAK2 [YFL053W].

Genes: GUT2, GUT1, DAK1, DAK2, GPD1, GPD2